Phenylalanine, tyrosine and tryptophan biosynthesis - Corynebacterium pseudotuberculosis 258
KEGG pathway coe00400
Organism: Corynebacterium pseudotuberculosis 258 (Prokaryotes > Bacteria > Actinomycetota > Corynebacterium)
The steps and any description are KEGG's general ones. This genome's genes are matched to them by orthology.
Class: Metabolism > Amino acid metabolism

[Shikimate pathway, phosphoenolpyruvate + erythrose-4P => chorismate (module M00022, complete in this genome)]
1) Phosphoenolpyruvate + D-Erythrose 4-phosphate => 2-Dehydro-3-deoxy-D-arabino-heptonate 7-phosphate. Phosphoenolpyruvate + D-Erythrose 4-phosphate + H2O <=> 2-Dehydro-3-deoxy-D-arabino-heptonate 7-phosphate + Orthophosphate (R01826, EC 2.5.1.54). Catalysed by 3-deoxy-7-phosphoheptulonate synthase: CP258_07300.
2) 2-Dehydro-3-deoxy-D-arabino-heptonate 7-phosphate => 3-Dehydroquinate. 2-Dehydro-3-deoxy-D-arabino-heptonate 7-phosphate <=> 3-Dehydroquinate + Orthophosphate (R03083, EC 4.2.3.4). Catalysed by 3-dehydroquinate synthase: CP258_05915.
3) 3-Dehydroquinate <=> 3-Dehydroshikimate. 3-Dehydroquinate <=> 3-Dehydroshikimate + H2O (R03084, EC 4.2.1.10). Catalysed by 3-dehydroquinate dehydratase II: aroQ (CP258_05910).
4) 3-Dehydroshikimate <=> Shikimate. Shikimate + NADP+ <=> 3-Dehydroshikimate + NADPH + H+ (R02413, EC 1.1.1.25). Catalysed by shikimate dehydrogenase: CP258_04180.
5) Shikimate => Shikimate 3-phosphate. ATP + Shikimate <=> ADP + Shikimate 3-phosphate (R02412, EC 2.7.1.71). Catalysed by shikimate kinase: CP258_05920.
6) Shikimate 3-phosphate <=> 5-O-(1-Carboxyvinyl)-3-phosphoshikimate. Phosphoenolpyruvate + Shikimate 3-phosphate <=> Orthophosphate + 5-O-(1-Carboxyvinyl)-3-phosphoshikimate (R03460, EC 2.5.1.19). Catalysed by 3-phosphoshikimate 1-carboxyvinyltransferase: aroA (CP258_02800).
7) 5-O-(1-Carboxyvinyl)-3-phosphoshikimate => Chorismate. 5-O-(1-Carboxyvinyl)-3-phosphoshikimate <=> Chorismate + Orthophosphate (R01714, EC 4.2.3.5). Catalysed by chorismate synthase: aroC (CP258_05925).

[Tryptophan biosynthesis, chorismate => tryptophan (module M00023, complete in this genome)]
1) Chorismate => Anthranilate. Chorismate + Ammonia <=> Anthranilate + Pyruvate + H2O (R00985, EC 4.1.3.27). Catalysed by anthranilate synthase component I: CP258_10740; anthranilate synthase component II: CP258_10745. Alternatively: Chorismate + L-Glutamine <=> Anthranilate + Pyruvate + L-Glutamate (R00986, EC 4.1.3.27). Catalysed by anthranilate synthase component I: CP258_10740; anthranilate synthase component II: CP258_10745.
2) Anthranilate <=> N-(5-Phospho-D-ribosyl)anthranilate. N-(5-Phospho-D-ribosyl)anthranilate + Diphosphate <=> Anthranilate + 5-Phospho-alpha-D-ribose 1-diphosphate (R01073, EC 2.4.2.18). Catalysed by anthranilate phosphoribosyltransferase: trpD (CP258_10750).
3) N-(5-Phospho-D-ribosyl)anthranilate <=> 1-(2-Carboxyphenylamino)-1-deoxy-D-ribulose 5-phosphate (R03509, EC 5.3.1.24). Catalysed by indole-3-glycerol phosphate synthase / phosphoribosylanthranilate isomerase: trpCF (CP258_10755); phosphoribosyl isomerase A: priA (CP258_07020).
4) 1-(2-Carboxyphenylamino)-1-deoxy-D-ribulose 5-phosphate <=> Indoleglycerol phosphate. 1-(2-Carboxyphenylamino)-1-deoxy-D-ribulose 5-phosphate <=> Indoleglycerol phosphate + CO2 + H2O (R03508, EC 4.1.1.48). Catalysed by indole-3-glycerol phosphate synthase: trpC (CP258_06995); indole-3-glycerol phosphate synthase / phosphoribosylanthranilate isomerase: trpCF.
5) Indoleglycerol phosphate <=> L-Tryptophan. L-Serine + Indoleglycerol phosphate <=> L-Tryptophan + D-Glyceraldehyde 3-phosphate + H2O (R02722, EC 4.2.1.20). Catalysed by tryptophan synthase alpha chain: trpA (CP258_10765); tryptophan synthase beta chain: trpB (CP258_10760).

[Phenylalanine biosynthesis, chorismate => phenylpyruvate => phenylalanine (module M00024, partly present)]
1) Chorismate <=> Prephenate (R01715, EC 5.4.99.5). Catalysed by chorismate mutase: CP258_03365.
2) Prephenate => Phenylpyruvate. Prephenate <=> Phenylpyruvate + H2O + CO2 (R01373, EC 4.2.1.51). Catalysed by prephenate dehydratase: pheA (CP258_10230).
3) Phenylpyruvate <=> L-Phenylalanine. L-Phenylalanine + 2-Oxoglutarate <=> Phenylpyruvate + L-Glutamate (R00694, EC 2.6.1.9). Catalysed by histidinol-phosphate aminotransferase: hisC (CP258_00705), CP258_07045, CP258_07630.

[Tyrosine biosynthesis, chorismate => HPP => tyrosine (module M00025, partly present)]
1) Chorismate <=> Prephenate. Reaction R01715 (CP258_03365), as in step 1 of module M00024.
2) Prephenate <=> 3-(4-Hydroxyphenyl)pyruvate. Prephenate + NAD+ <=> 3-(4-Hydroxyphenyl)pyruvate + CO2 + NADH + H+ (R01728, EC 1.3.1.12). Catalysed by prephenate dehydrogenase: CP258_00775.
3) 3-(4-Hydroxyphenyl)pyruvate <=> L-Tyrosine. L-Tyrosine + 2-Oxoglutarate <=> 3-(4-Hydroxyphenyl)pyruvate + L-Glutamate (R00734, EC 2.6.1.9). Catalysed by histidinol-phosphate aminotransferase: hisC, CP258_07045, CP258_07630.

[Further reactions]
L-Arogenate => L-Phenylalanine. L-Arogenate <=> L-Phenylalanine + H2O + CO2 (R00691, EC 4.2.1.51). Catalysed by prephenate dehydratase: pheA.
Indoleglycerol phosphate <=> Indole. Indoleglycerol phosphate <=> Indole + D-Glyceraldehyde 3-phosphate (R02340, EC 4.2.1.20). Catalysed by tryptophan synthase alpha chain: trpA; tryptophan synthase beta chain: trpB.
Indole => L-Tryptophan. L-Serine + Indole <=> L-Tryptophan + H2O (R00674, EC 4.2.1.20). Catalysed by tryptophan synthase alpha chain: trpA; tryptophan synthase beta chain: trpB.

[Modules complete in this genome]
Shikimate pathway, phosphoenolpyruvate + erythrose-4P => chorismate (M00022)
Tryptophan biosynthesis, chorismate => tryptophan (M00023)
